A KEGG organism pathway
Organism: Curtobacterium flaccumfaciens AGQB46 (Prokaryotes > Bacteria > Actinomycetota > Curtobacterium)
Derived from the reference map by orthology, which does not show that the pathway is active here.
Only part of this genome's gene assignments is listed here.

## Genes
* OE229_11085: flagellar basal body protein [K02387]
* flgK (OE229_11050): flagellar hook-associated protein 1 [K02396]
* OE229_11065: flagellin [K02406]
* fliD (OE229_11070): flagellar hook-associated protein 2 [K02407]
* fliE (OE229_11095): flagellar hook-basal body complex protein FliE [K02408]
* fliF (OE229_11100): flagellar M-ring protein FliF [K02409]
* fliG (OE229_11105): flagellar motor switch protein FliG [K02410]
* OE229_11120: flagellar FliJ family protein [K02413]
* fliN (OE229_11245): flagellar motor switch protein FliN [K02417]
* fliP (OE229_11255): flagellar biosynthesis protein FliP [K02419]
* fliQ (OE229_11260): flagellar biosynthesis protein FliQ [K02420]
* fliS (OE229_11075): flagellar secretion chaperone FliS [K02422]

This pathway is Flagellar assembly - Curtobacterium flaccumfaciens AGQB46.
KEGG pathway cpoi02040
Class: Cellular Processes > Cell motility
